Cardiolipin Biosynthesis CL(11:0/14:0/i-17:0/i-22:0) (PW185944)

Organism: Homo sapiens
Category: Metabolic

Summary
Cardiolipin (CL) is an important component of the inner mitochondrial membrane where it constitutes about 20% of the total lipid composition. It is essential for the optimal function of numerous enzymes that are involved in mitochondrial energy metabolism (Wikipedia). Cardiolipin biosynthesis occurs mainly in the mitochondria, but there also exists an alternative synthesis route for CDP-diacylglycerol that takes place in the endoplasmic reticulum. This second route may supplement this pathway. All membrane-localized enzymes are coloured dark green in the image. First, dihydroxyacetone phosphate (or glycerone phosphate) from glycolysis is used by the cytosolic enzyme glycerol-3-phosphate dehydrogenase [NAD(+)] to synthesize sn-glycerol 3-phosphate. Second, the mitochondrial outer membrane enzyme glycerol-3-phosphate acyltransferase esterifies an acyl-group to the sn-1 position of sn-glycerol 3-phosphate to form 1-acyl-sn-glycerol 3-phosphate (lysophosphatidic acid or LPA). Third, the enzyme 1-acyl-sn-glycerol-3-phosphate acyltransferase converts LPA into phosphatidic acid (PA or 1,2-diacyl-sn-glycerol 3-phosphate) by esterifying an acyl-group to the sn-2 position of the glycerol backbone. PA is then transferred to the inner mitochondrial membrane to continue cardiolipin synthesis. Fourth, magnesium-dependent phosphatidate cytidylyltransferase catalyzes the conversion of PA into CDP-diacylglycerol. Fifth, CDP-diacylglycerol--glycerol-3-phosphate 3-phosphatidyltransferase synthesizes phosphatidylglycerophosphate (PGP). Sixth, phosphatidylglycerophosphatase and protein-tyrosine phosphatase dephosphorylates PGP to form phosphatidylglycerol (PG). Last, cardiolipin synthase catalyzes the synthesis of cardiolipin by transferring a phosphatidyl group from a second CDP-diacylglycerol to PG. It requires a divalent metal cation cofactor.

Reactions among these elements
1. Dihydroxyacetone phosphate + NADH => Glycerol 3-phosphate + NAD; enzyme: Glycerol-3-phosphate dehydrogenase [NAD(+)], cytoplasmic (GPD1)

Proteins
Glycerol-3-phosphate dehydrogenase [NAD(+)], cytoplasmic (GPD1, P21695); 1-Acyl-sn-glycerol-3-phosphate acyltransferase epsilon (AGPAT5, Q9NUQ2); Phosphatidate cytidylyltransferase 2 (CDS2, O95674); CDP-diacylglycerol--glycerol-3-phosphate 3-phosphatidyltransferase, mitochondrial (PGS1, Q32NB8); Phosphatidylglycerophosphatase and protein-tyrosine phosphatase 1 (PTPMT1, Q8WUK0); Cardiolipin synthase (CRLS1, Q9UJA2); Glycerol-3-phosphate acyltransferase

Genes in the diagram
GPAM

Metabolites
CDP-DG(i-17:0/i-22:0); Coenzyme A; Cytidine monophosphate; Cytidine triphosphate; Dihydroxyacetone phosphate; Glycerol 3-phosphate; Hydrogen Ion; NAD; NADH; PG(16:0/16:0); Phosphate; Pyrophosphate; Tetradecanoyl-CoA ; Undecanoyl-CoA; Water

References
PMID 16678169, PMID 21173190, PMID 22409430, PMID 18238778